One subsystem of iSM517 (mathomics/ecosystem), a genome-scale metabolic model of an organism or community that the file does not name: 12 reactions and 12 genes.
The model file names no subsystems; reactions are grouped by the subsystem or pathway that their identifiers have in BiGG, VMH, KEGG or MetaCyc, so a group may be only a fragment of its pathway.

reaction | equation | compartment | EC | gene rule | PMID
cut_Ribose-5-phosphate isomerase | cut_Alpha-D-Ribose 5-phosphate <-> cut_D-Ribulose 5-phosphate | cytosol | 5.3.1.6 | B471_RS0116940 | -
cut_Ribulose 5-phosphate 3-epimerase | cut_D-Ribulose 5-phosphate <-> cut_D-Xylulose 5-phosphate | cytosol | 5.1.3.1 | B471_RS23765 | -
cut_Transketolase | cut_D-Xylulose 5-phosphate + cut_Alpha-D-Ribose 5-phosphate <-> cut_Glyceraldehyde 3-phosphate + cut_Sedoheptulose 7-phosphate | cytosol | 2.2.1.1 | B471_RS0108290 | -
cut_Transketolase | cut_D-Xylulose 5-phosphate + cut_D-Erythrose 4-phosphate <-> cut_Glyceraldehyde 3-phosphate + cut_D-Fructose 6-phosphate | cytosol | 2.2.1.1 | B471_RS0108290 | -
cut_Transaldolase | cut_Glyceraldehyde 3-phosphate + cut_Sedoheptulose 7-phosphate <-> cut_D-Erythrose 4-phosphate + cut_D-Fructose 6-phosphate | cytosol | 2.2.1.2 | B471_RS0106410 or B471_RS0102315 | -
cut_Sedoheptulose 1,7-bisphosphate D-glyceraldehyde-3-phosphate-lyase | cut_Sedoheptulose 1,7-bisphosphate <-> cut_D-Erythrose 4-phosphate + cut_Dihydroxyacetone phosphate | cytosol | 4.1.2, 4.1.2.13 | - | -
cut_Sedoheptulose-bisphosphatase | cut_H2O + cut_Sedoheptulose 1,7-bisphosphate <-> cut_Phosphate + cut_Sedoheptulose 7-phosphate | cytosol | 3.1.3.11, 3.1.3.37 | B471_RS0116865 | -
cut_Glucose 6-phosphate dehydrogenase | cut_Nicotinamide adenine dinucleotide phosphate + cut_D-Glucose 6-phosphate <-> cut_Nicotinamide adenine dinucleotide phosphate - reduced + cut_6-phospho-D-glucono-1,5-lactone + cut_H+ | cytosol | 1.1.1.363, 1.1.1.49 | B471_RS0108275 | -
cut_6-phosphogluconolactonase | cut_H2O + cut_6-phospho-D-glucono-1,5-lactone <-> cut_6-Phospho-D-gluconate + cut_H+ | cytosol | 3.1.1.31 | B471_RS0108265 | -
cut_6-phosphogluconate dehydratase | cut_6-Phospho-D-gluconate -> cut_H2O + cut_2-Dehydro-3-deoxy-D-gluconate 6-phosphate | cytosol | 4.2.1.12 | B471_RS0109235 | -
cut_2-dehydro-3-deoxy-phosphogluconate aldolase | cut_2-Dehydro-3-deoxy-D-gluconate 6-phosphate -> cut_Glyceraldehyde 3-phosphate + cut_Pyruvate | cytosol | 4.1.2.14, 4.1.2.55 | B471_RS0117335 | -
cut_Phosphogluconate dehydrogenase | cut_6-Phospho-D-gluconate + cut_Nicotinamide adenine dinucleotide phosphate -> cut_Nicotinamide adenine dinucleotide phosphate - reduced + cut_D-Ribulose 5-phosphate + cut_CO2 | cytosol | 1.1.1.351, 1.1.1.44 | B471_RS0107325 or B471_RS0108280 | -

Genes: B471_RS23765, B471_RS0116940, B471_RS0108290, B471_RS0109235, B471_RS0117335, B471_RS0116865, B471_RS0108265, B471_RS0108275, B471_RS0107325, B471_RS0108280, B471_RS0106410, B471_RS0102315

Subsystem: Pentose phosphate pathway